Cardiolipin Biosynthesis CL(20:5(5Z,8Z,11Z,14Z,17Z)/18:2(9Z,12Z)/18:2(9Z,12Z)/22:5(7Z,10Z,13Z,16Z,19Z)) (SMP0704702)

Organism: Rattus norvegicus
Category: Metabolite Pathway / Metabolic

Description
Cardiolipin (CL) is an important component of the inner mitochondrial membrane where it constitutes about 20% of the total lipid composition. It is essential for the optimal function of numerous enzymes that are involved in mitochondrial energy metabolism (Wikipedia). Cardiolipin biosynthesis occurs mainly in the mitochondria, but there also exists an alternative synthesis route for CDP-diacylglycerol that takes place in the endoplasmic reticulum. This second route may supplement this pathway. All membrane-localized enzymes are coloured dark green in the image. First, dihydroxyacetone phosphate (or glycerone phosphate) from glycolysis is used by the cytosolic enzyme glycerol-3-phosphate dehydrogenase [NAD(+)] to synthesize sn-glycerol 3-phosphate. Second, the mitochondrial outer membrane enzyme glycerol-3-phosphate acyltransferase esterifies an acyl-group to the sn-1 position of sn-glycerol 3-phosphate to form 1-acyl-sn-glycerol 3-phosphate (lysophosphatidic acid or LPA). Third, the enzyme 1-acyl-sn-glycerol-3-phosphate acyltransferase converts LPA into phosphatidic acid (PA or 1,2-diacyl-sn-glycerol 3-phosphate) by esterifying an acyl-group to the sn-2 position of the glycerol backbone. PA is then transferred to the inner mitochondrial membrane to continue cardiolipin synthesis. Fourth, magnesium-dependent phosphatidate cytidylyltransferase catalyzes the conversion of PA into CDP-diacylglycerol. Fifth, CDP-diacylglycerol--glycerol-3-phosphate 3-phosphatidyltransferase synthesizes phosphatidylglycerophosphate (PGP). Sixth, phosphatidylglycerophosphatase and protein-tyrosine phosphatase dephosphorylates PGP to form phosphatidylglycerol (PG). Last, cardiolipin synthase catalyzes the synthesis of cardiolipin by transferring a phosphatidyl group from a second CDP-diacylglycerol to PG. It requires a divalent metal cation cofactor.

References
PMID 15057822, PMID 22673903, PMID 15489334, PMID 15632090